1033744.3 (emmamglass/ProbioticsAndWomensHealth): Folate biosynthesis
Organism: Peptoniphilus senegalensis JC140
12 reactions and 9 genes.
The model file names no subsystems; reactions are grouped by the subsystem or pathway that their identifiers have in BiGG, VMH, KEGG or MetaCyc, so a group may be only a fragment of its pathway.
Gene identifiers with a prefix, such as phar:NCTC13077_01641, appear to be sequence matches in KEGG and can belong to other species.

reaction | equation | compartment | EC | gene rule | PMID
rxn30368_c: Dihydroneopterin Aldolase | Dihydroneopterin <=> Glycolaldehyde + 6-hydroxymethyl dihydropterin | cytosol | 4.1.2.25 | phar:NCTC13077_01641 | -
rxn30396_c: 2-amino-4-hydroxy-6-hydroxymethyldihydropteridine diphosphokinase | 6-hydroxymethyl dihydropterin + ATP <=> 2-Amino-4-hydroxy-6-hydroxymethyl-7-8-dihydropteridinediphosphate + AMP + 2 H+ | cytosol | 2.7.6.3 | phar:NCTC13077_01641 | -
rxn30380_c: (2-amino-4-hydroxy-7,8-dihydropteridin-6-yl)methyl-diphosphate:4-aminobenzoate 2-amino-4-hydroxydihydropteridine-6-methenyltransferase | ABEE + 2-Amino-4-hydroxy-6-hydroxymethyl-7-8-dihydropteridinediphosphate => PPi + Dihydropteroate | cytosol | 2.5.1.15 | phar:NCTC13077_00093 | -
rxn19488_c: 7,8-dihydrofolate synthetase | Dihydropteroate + ATP + L-Glutamate => ADP + Phosphate + H+ + Dihydrofolate | cytosol | 6.3.2.12, 6.3.2.17 | phar:NCTC13077_01277 or phar:NCTC13077_00580 | -
rxn30369_c: 2-Amino-4-hydroxy-6-hydroxymethyl-7,8-dihydropteridine:4- | ABEE + 6-hydroxymethyl dihydropterin <=> H2O + Dihydropteroate | cytosol | 2.5.1.15 | phar:NCTC13077_00093 | -
rxn24829_c: Molybdenum Cofactor Biosynthesis Protein 1 | H2O + GTP => 8-amino-2,12,12-trihydroxy-4,4a,5a,6,9,10,11,11a,12,12a-decahydro-[1,3,2]dioxaphosphinino[4',5':5,6]pyrano[3,2-g]pteridine 2-oxide + PPi + H+ | cytosol | 4.1.99.18 | tphg:FUT81_11845 | -
rxn20499_c: Aminodeoxychorismate Synthase | L-Glutamine + Chorismate <=> ADC + L-Glutamate | cytosol | 2.6.1.85 | phar:NCTC13077_00913 | -
rxn19071_c: Aminodeoxychorismate Lyase | ADC => ABEE + Pyruvate + H+ | cytosol | 4.1.3.38 | phar:NCTC13077_00911 | -
rxn00302_c: Gtp 8,9-Hydrolase | H2O + GTP => Formamidopyrimidine nucleoside triphosphate + H+ | cytosol | 3.5.4.16 | ped:ING2D1G_0962 or phar:NCTC13077_01643 | -
rxn03419_c: Formamidopyrimidine Nucleoside Triphosphate Amidohydrolase | H2O + Formamidopyrimidine nucleoside triphosphate <=> 2,5-Diaminopyrimidine nucleoside triphosphate + Formate + H+ | cytosol | 3.5.4.16 | ped:ING2D1G_0962 or phar:NCTC13077_01643 | -
rxn03421_c: 2,5-Diaminopyrimidine Nucleoside Triphosphate Mutase | 2,5-Diaminopyrimidine nucleoside triphosphate <=> 2,5-Diamino-6-(5'-triphosphoryl-3',4'-trihydroxy-2'-oxopentyl)- amino-4-oxopyrimidine | cytosol | 3.5.4.16 | ped:ING2D1G_0962 or phar:NCTC13077_01643 | -
rxn03174_c: 2-Amino-4-Hydroxy-6-(Erythro-1,2,3-Trihydroxypropyl) Dihydropteridine Triphosphate Hydrolase | 2,5-Diamino-6-(5'-triphosphoryl-3',4'-trihydroxy-2'-oxopentyl)- amino-4-oxopyrimidine => 7,8-Dihydroneopterin 3'-triphosphate + H2O | cytosol | 3.5.4.16 | ped:ING2D1G_0962 or phar:NCTC13077_01643 | -

Genes: phar:NCTC13077_01641, phar:NCTC13077_01277, phar:NCTC13077_00580, tphg:FUT81_11845, phar:NCTC13077_00913, ped:ING2D1G_0962, phar:NCTC13077_01643, phar:NCTC13077_00911, phar:NCTC13077_00093